One subsystem of SRR9222232.asm1 (Gibbons-Lab/2021_microbiome_course_data), a genome-scale metabolic model of an organism or community that the file does not name: 14 reactions and 15 genes.
The model file names no subsystems; reactions are grouped by the subsystem or pathway that their identifiers have in BiGG, VMH, KEGG or MetaCyc, so a group may be only a fragment of its pathway.

reaction | equation | compartment | EC | gene rule | PMID
Glucose 6 phosphate isomerase | D-Glucose 6-phosphate ⇌ Beta D glucose 6 phosphate | cytosol | 5.1.3.15, 5.3.1.9 | k79_32_21 | -
Beta-D-Glucose-6-phosphate NADP+ 1-oxoreductase | Beta D glucose 6 phosphate + NADP+ → 6-phospho-D-glucono-1,5-lactone + H+ + NADPH | cytosol | 1.1.1.363, 1.1.1.49 | - | -
6-phosphogluconolactonase | 6-phospho-D-glucono-1,5-lactone + H2O → 6-Phospho-D-gluconate + H+ | cytosol | 3.1.1.31 | k79_111_198 | -
6-phosphogluconate dehydratase | 6-Phospho-D-gluconate → 2-Dehydro-3-deoxy-D-gluconate 6-phosphate + H2O | cytosol | 4.2.1.12 | k79_140_109 | -
2-dehydro-3-deoxy-phosphogluconate aldolase | 2-Dehydro-3-deoxy-D-gluconate 6-phosphate → Glyceraldehyde 3-phosphate + Pyruvate | cytosol | 4.1.2.14, 4.1.2.55 | k79_124_52 | -
Transketolase | Alpha-D-Ribose 5-phosphate + D-Xylulose 5-phosphate ⇌ Glyceraldehyde 3-phosphate + Sedoheptulose 7-phosphate | cytosol | 2.2.1.1 | k79_76_67 | -
Transketolase | D-Erythrose 4-phosphate + D-Xylulose 5-phosphate ⇌ D-Fructose 6-phosphate + Glyceraldehyde 3-phosphate | cytosol | 2.2.1.1 | k79_76_67 | -
Phosphofructokinase (s7p) | ATP + Sedoheptulose 7-phosphate → ADP + H+ + Sedoheptulose 1,7-bisphosphate | cytosol | 2.7.1.11 | k79_93_84 | -
Sedoheptulose 1,7-bisphosphate D-glyceraldehyde-3-phosphate-lyase | Sedoheptulose 1,7-bisphosphate ⇌ Dihydroxyacetone phosphate + D-Erythrose 4-phosphate | cytosol | 4.1.2.13 | k79_127_23 or k79_77_13 | -
Sedoheptulose-bisphosphatase | H2O + Sedoheptulose 1,7-bisphosphate → Phosphate + Sedoheptulose 7-phosphate | cytosol | 3.1.3.11, 3.1.3.37 | k79_111_2 or k79_65_52 | -
Phosphogluconate dehydrogenase | 6-Phospho-D-gluconate + NADP+ → CO2 + NADPH + D-Ribulose 5-phosphate | cytosol | 1.1.1.351, 1.1.1.44 | k79_93_69 | -
Ribulose 5-phosphate 3-epimerase | D-Ribulose 5-phosphate ⇌ D-Xylulose 5-phosphate | cytosol | 5.1.3.1 | k79_121_6 | -
Ribose-5-phosphate isomerase | Alpha-D-Ribose 5-phosphate ⇌ D-Ribulose 5-phosphate | cytosol | 5.3.1.6 | k79_111_150 or k79_136_5 | -
PPM2_2 | 2-deoxy-alpha-D-ribose 1-phosphate → 2-Deoxy-D-ribose 5-phosphate + 2 H+ | cytosol | - | k79_17_104 | -

Genes: k79_124_52, k79_140_109, k79_127_23, k79_77_13, k79_32_21, k79_93_69, k79_93_84, k79_111_198, k79_17_104, k79_121_6, k79_111_150, k79_136_5, k79_111_2, k79_65_52, k79_76_67

Subsystem: Pentose phosphate pathway